Carbohydrates and related molecules in an organism or community that the file does not name
Subsystem of CHCC5614 (Chrats-Melkonian/mi_cheese), a genome-scale metabolic model of an organism or community that the file does not name. It holds 12 reactions and 9 genes.
The model file names no subsystems; reactions are grouped by the subsystem or pathway that their identifiers have in BiGG, VMH, KEGG or MetaCyc, so a group may be only a fragment of its pathway.

- L-Arabinose + H+ + NADPH <-> NADP+ + L Arabinitol in the cytosol. Arabinose reductase (EC 1.1.1.2, 1.1.1.21), encoded by CHCC5614_ID_10_11.
- H2O + Cellobiose -> 2 D-Glucose in the extracellular space. Beta glucosidase  cellobiose (EC 3.2.1.21, 3.2.1.74), encoded by CHCC5614_ID_65_17.
- H2O + Alpha Methyl D glucoside -> D-Glucose + Methanol in the extracellular space. Beta glucosidase  methyl alpha D glucoside (EC 3.2.1.21), encoded by CHCC5614_ID_65_17.
- H2O + Beta Methylglucoside -> D-Glucose + Methanol in the extracellular space. Beta glucosidase (EC 3.2.1.21), encoded by CHCC5614_ID_65_17.
- 2 Glyoxylate + H+ -> CO2 + 2 Hydroxy 3 oxopropanoate in the cytosol. Glyoxalate carboligase (EC 4.1.1.47), encoded by CHCC5614_ID_26_77.
- (R)-Glycerate + NAD+ <-> H+ + NADH + 2 Hydroxy 3 oxopropanoate in the cytosol. 2 hydroxy 3 oxopropionate reductase  NAD (EC 1.1.1, 1.1.1.60), encoded by CHCC5614_ID_9_36.
- ATP + D Gluconate -> 6-Phospho-D-gluconate + ADP + H+ in the cytosol. Gluconokinase (EC 2.7.1.12), encoded by CHCC5614_ID_25_25.
- ATP + 2-Inosose -> ADP + Dihydroxyacetone phosphate + 2 H+ + Malonate semialdehyde in the cytosol. Inositol catabolic reactions  lumped, encoded by CHCC5614_ID_69_1.
- 2-Methylcitrate <-> Methylisocitrate in the cytosol. Methyl cis aconitase, no gene assigned.
- 2 H2O + Dextrin -> 2 D-Glucose in the cytosol. Maltodextrin glucosidase  dextrin, encoded by CHCC5614_ID_65_7.
- Beta D glucose 6 phosphate <-> Beta D Glucose 1 phosphate in the cytosol. B phosphoglucomutase (EC 5.4.2.6), encoded by CHCC5614_ID_13_46.
- H2O + Salicin 6-phosphate -> D-Glucose 6-phosphate + 2 Hydroxymethyl phenol in the cytosol. Salicin 6 phosphate glucohydrolase (EC 3.2.1.86), encoded by CHCC5614_ID_13_59.